One subsystem of EMBL GEMs Actinomyces cardiffensis F0333, a genome-scale metabolic model of Actinomyces cardiffensis F0333: 31 reactions and 13 genes.
The model file names no subsystems; reactions are grouped by the subsystem or pathway that their identifiers have in BiGG, VMH, KEGG or MetaCyc, so a group may be only a fragment of its pathway.

reaction | equation | compartment | EC | gene rule | PMID
4 aminobutyrate reversible transport in via proton symport | 4-Aminobutanoate [extracellular space] + H+ [extracellular space] ⇌ 4-Aminobutanoate [cytosol] + H+ [cytosol] | several | - | WP_040313936.1 | -
Acetaldehyde reversible transport | Acetaldehyde [extracellular space] ⇌ Acetaldehyde [cytosol] | several | - | none (spontaneous) | -
L alanine reversible transport via proton symport | L-Alanine [extracellular space] + H+ [extracellular space] ⇌ L-Alanine [cytosol] + H+ [cytosol] | several | - | FFA61_RS09070 or FFA61_RS06985 | -
Choline transport via proton symport | Choline [extracellular space] + H+ [extracellular space] ⇌ Choline [cytosol] + H+ [cytosol] | several | - | - | -
CO2 transporter via diffusion | CO2 [extracellular space] ⇌ CO2 [cytosol] | several | - | none (spontaneous) | -
Cytidine transport in via sodium symport | Cytidine [extracellular space] + Sodium [extracellular space] → Cytidine [cytosol] + Sodium [cytosol] | several | - | - | -
M-diaminopimelic acid ABC transport | ATP [cytosol] + H2O [cytosol] + Meso-2,6-Diaminoheptanedioate [extracellular space] → Meso-2,6-Diaminoheptanedioate [cytosol] + ADP [cytosol] + H+ [cytosol] + Phosphate [cytosol] | several | - | - | -
D lactate transport via proton symport | H+ [extracellular space] + D-Lactate [extracellular space] ⇌ H+ [cytosol] + D-Lactate [cytosol] | several | - | FFA61_RS07580 | -
Deoxyribose transport via ABC system | ATP [cytosol] + H2O [cytosol] + Deoxyribose [extracellular space] → ADP [cytosol] + H+ [cytosol] + Phosphate [cytosol] + Deoxyribose [cytosol] | several | - | - | -
Ethanolamine transport via diffusion  extracellular | Ethanolamine [extracellular space] ⇌ Ethanolamine [cytosol] | several | - | - | -
L-fucose transport via proton symport | L-Fucose [extracellular space] + H+ [extracellular space] ⇌ L-Fucose [cytosol] + H+ [cytosol] | several | - | - | -
Glyceraldehyde facilitated diffusion | D-Glyceraldehyde [extracellular space] ⇌ D-Glyceraldehyde [cytosol] | several | - | FFA61_RS01130 | -
Glycolate transport via proton symport, reversible | Glycolate [extracellular space] + H+ [extracellular space] ⇌ Glycolate [cytosol] + H+ [cytosol] | several | - | FFA61_RS07580 | -
Glycerol transport via channel | Glycerol [cytosol] ⇌ Glycerol [extracellular space] | several | - | FFA61_RS01130 | -
Glycine reversible transport via proton symport | Glycine [extracellular space] + H+ [extracellular space] ⇌ Glycine [cytosol] + H+ [cytosol] | several | - | FFA61_RS09070 | -
Guanine reversible transport via proton symport | Guanine [extracellular space] + H+ [extracellular space] → Guanine [cytosol] + H+ [cytosol] | several | - | FFA61_RS01155 | -
H2O transport via diffusion | H2O [extracellular space] ⇌ H2O [cytosol] | several | - | none (spontaneous) | -
H2St | Hydrogen sulfide [extracellular space] ⇌ Hydrogen sulfide [cytosol] | several | - | none (spontaneous) | -
Hypoxanthine reversible transport via proton symport | H+ [extracellular space] + Hypoxanthine [extracellular space] → H+ [cytosol] + Hypoxanthine [cytosol] | several | - | FFA61_RS01155 | -
Potassium reversible transport  via proton symport | H+ [extracellular space] + Potassium [extracellular space] → H+ [cytosol] + Potassium [cytosol] | several | - | FFA61_RS07375 or (FFA61_RS07370 and FFA61_RS07375) | -
L lactate reversible transport via proton symport | H+ [extracellular space] + L-Lactate [extracellular space] ⇌ H+ [cytosol] + L-Lactate [cytosol] | several | - | FFA61_RS07580 | -
L lysine reversible transport via proton symport | H+ [extracellular space] + L-Lysine [extracellular space] → H+ [cytosol] + L-Lysine [cytosol] | several | - | FFA61_RS02155 | -
Sodium proton antiporter  HNA is 11 | Sodium [cytosol] + H+ [extracellular space] → H+ [cytosol] + Sodium [extracellular space] | several | - | FFA61_RS06660 | -
Ammonia reversible transport | Ammonium [extracellular space] ⇌ Ammonium [cytosol] | several | - | none (spontaneous) | -
O2 transport  diffusion | O2 [extracellular space] ⇌ O2 [cytosol] | several | - | none (spontaneous) | -
Phosphate reversible transport via symport | H+ [extracellular space] + Phosphate [extracellular space] ⇌ H+ [cytosol] + Phosphate [cytosol] | several | - | FFA61_RS07510 or WP_040313906.1 | -
L proline reversible transport via proton symport | H+ [extracellular space] + L-Proline [extracellular space] ⇌ H+ [cytosol] + L-Proline [cytosol] | several | - | putP | -
Thymidine transport in via sodium symport | Sodium [extracellular space] + Thymidine [extracellular space] → Sodium [cytosol] + Thymidine [cytosol] | several | - | - | -
Thiamine transport in via proton symport | H+ [extracellular space] + Thiamin [extracellular space] → H+ [cytosol] + Thiamin [cytosol] | several | - | - | -
Urea transport via facilitate diffusion | Urea [extracellular space] ⇌ Urea [cytosol] | several | - | FFA61_RS01130 | -
Xanthosine transport in via proton symport | H+ [extracellular space] + Xanthosine [extracellular space] ⇌ H+ [cytosol] + Xanthosine [cytosol] | several | - | - | -

Genes: WP_040313936.1, FFA61_RS09070, FFA61_RS06985, FFA61_RS07580, FFA61_RS01130, FFA61_RS01155, FFA61_RS07375, FFA61_RS07370, FFA61_RS02155, FFA61_RS06660, FFA61_RS07510, WP_040313906.1, putP

Subsystem: Transport, extracellular